blankName (saracardoso/Metabolic_Models): Carnitine shuttle (mitochondrial)
Organism: Homo sapiens
112 reactions and 8 genes.

- CoA + O-butanoylcarnitine <=> butyryl-CoA + L-carnitine in the mitochondria. MAR00161 (EC 2.3.1.7), encoded by CRAT or CPT2. PMID 12133002, 4475632, 5810070.
- L-carnitine [mitochondria] + L-octanoylcarnitine [cytosol] <=> L-carnitine [cytosol] + L-octanoylcarnitine [mitochondria]. MAR00162, encoded by SLC25A20. PMID 14598172, 18406340, 6361812, 8132483, 1735445, 1988962, 2351134, 2355017, 7892212.
- L-carnitine [cytosol] + O-butanoylcarnitine [mitochondria] => L-carnitine [mitochondria] + O-butanoylcarnitine [cytosol]. MAR00160, encoded by SLC25A20. PMID 14598172, 18406340, 6361812, 8132483, 1735445, 1988962, 2351134, 2355017, 7892212. Closed in the default model.
- CoA + L-octanoylcarnitine <=> L-carnitine + octanoyl-CoA in the mitochondria. MAR00163 (EC 2.3.1.137), encoded by CROT. PMID 1735445, 1988962, 2355017, 6361812, 7892212.
- L-carnitine [mitochondria] + O-acetylcarnitine [cytosol] => L-carnitine [cytosol] + O-acetylcarnitine [mitochondria]. MAR02592, encoded by SLC25A20 or SLC25A29. PMID 14598172, 18406340, 6361812, 8132483, 1735445, 1988962, 2351134, 2355017, 7892212. Closed in the default model.
- L-carnitine [cytosol] + O-propanoylcarnitine [mitochondria] => L-carnitine [mitochondria] + O-propanoylcarnitine [cytosol]. MAR02596, encoded by SLC25A20 or SLC25A29. PMID 14598172, 18406340, 6361812, 8132483, 1735445, 1988962, 2351134, 2355017, 7892212. Closed in the default model.
- CoA + O-acetylcarnitine <=> acetyl-CoA + L-carnitine in the mitochondria. MAR02593 (EC 2.3.1.7), encoded by CRAT or CPT2. PMID 14598172, 2351134, 6361812, 8132483.
- CoA + O-propanoylcarnitine <=> L-carnitine + propanoyl-CoA in the mitochondria. MAR02598 (EC 2.3.1.7), encoded by CRAT or CPT2. PMID 12133002, 4475632, 5810070.
- L-carnitine [mitochondria] + malonyl-carnitin [cytosol] => L-carnitine [cytosol] + malonyl-carnitin [mitochondria]. MAR02600, encoded by SLC22A9 or SLC22A1 or SLC25A20 or SLC25A29 or SLC22A4. PMID 14598172, 18406340, 6361812, 8132483, 1735445, 1988962, 2351134, 2355017, 7892212.
- dodecanoylcarnitine [mitochondria] + L-carnitine [cytosol] <=> dodecanoylcarnitine [cytosol] + L-carnitine [mitochondria]. MAR02603, encoded by SLC22A9 or SLC22A1 or SLC25A20 or SLC25A29 or SLC22A4.
- CoA + malonyl-carnitin <=> L-carnitine + malonyl-CoA in the mitochondria. MAR02601 (EC 2.3.1.7), encoded by CRAT or CPT2. PMID 1735445, 1988962, 2355017, 6361812, 7892212.
- CoA + dodecanoylcarnitine <=> lauroyl-CoA + L-carnitine in the mitochondria. MAR02604 (EC 2.3.1.7), encoded by CRAT or CPT2.
- L-carnitine [cytosol] + tridecanoylcarnitine [mitochondria] <=> L-carnitine [mitochondria] + tridecanoylcarnitine [cytosol]. MAR02606, encoded by SLC22A9 or SLC22A1 or SLC25A20 or SLC25A29 or SLC22A4.
- CoA + tridecanoylcarnitine <=> L-carnitine + tridecanoyl-CoA in the mitochondria. MAR02607 (EC 2.3.1.7), encoded by CRAT or CPT2.
- L-carnitine [cytosol] + tetradecanoylcarnitine [mitochondria] <=> L-carnitine [mitochondria] + tetradecanoylcarnitine [cytosol]. MAR02609, encoded by SLC22A9 or SLC22A1 or SLC25A20 or SLC25A29 or SLC22A4.
- CoA + tetradecanoylcarnitine <=> L-carnitine + myristoyl-CoA in the mitochondria. MAR02610 (EC 2.3.1.7), encoded by CRAT or CPT2.
- L-carnitine [cytosol] + tetradecenoylcarnitine(5) [mitochondria] <=> L-carnitine [mitochondria] + tetradecenoylcarnitine(5) [cytosol]. MAR02612, encoded by SLC22A9 or SLC22A1 or SLC25A20 or SLC25A29 or SLC22A4.
- (9E)-tetradecenoyl-CoA + L-carnitine <=> CoA + tetradecenoylcarnitine(5) in the mitochondria. MAR02613 (EC 2.3.1.7), encoded by CRAT or CPT2.
- L-carnitine [cytosol] + tetradecenoylcarnitine(7) [mitochondria] <=> L-carnitine [mitochondria] + tetradecenoylcarnitine(7) [cytosol]. MAR02616, encoded by SLC22A9 or SLC22A1 or SLC25A20 or SLC25A29 or SLC22A4.
- (7Z)-tetradecenoyl-CoA + L-carnitine <=> CoA + tetradecenoylcarnitine(7) in the mitochondria. MAR02618 (EC 2.3.1.7), encoded by CRAT or CPT2.
- L-carnitine [cytosol] + tetradecenoylcarnitine(9) [mitochondria] <=> L-carnitine [mitochondria] + tetradecenoylcarnitine(9) [cytosol]. MAR02621, encoded by SLC22A9 or SLC22A1 or SLC25A20 or SLC25A29 or SLC22A4.
- 5-tetradecenoyl-CoA + L-carnitine <=> CoA + tetradecenoylcarnitine(9) in the mitochondria. MAR02622 (EC 2.3.1.7), encoded by CRAT or CPT2.
- L-carnitine [cytosol] + pentadecanoylcarnitine [mitochondria] <=> L-carnitine [mitochondria] + pentadecanoylcarnitine [cytosol]. MAR02624, encoded by SLC22A9 or SLC22A1 or SLC25A20 or SLC25A29 or SLC22A4.
- CoA + pentadecanoylcarnitine <=> L-carnitine + pentadecanoyl-CoA in the mitochondria. MAR02625 (EC 2.3.1.7), encoded by CRAT or CPT2.
- L-carnitine [cytosol] + L-palmitoylcarnitine [mitochondria] <=> L-carnitine [mitochondria] + L-palmitoylcarnitine [cytosol]. MAR02629, encoded by SLC22A9 or SLC22A1 or SLC25A20 or SLC25A29 or SLC22A4. PMID 14598172, 18406340, 6361812, 8132483, 1735445, 1988962, 2351134, 2355017, 7892212, 9399886.
- CoA + L-palmitoylcarnitine <=> L-carnitine + palmitoyl-CoA in the mitochondria. MAR02630 (EC 2.3.1.7), encoded by CRAT or CPT2. PMID 1735445, 1988962, 2355017, 6361812, 7892212, 7711730.
- hexadecenoylcarnitine(9) [mitochondria] + L-carnitine [cytosol] <=> hexadecenoylcarnitine(9) [cytosol] + L-carnitine [mitochondria]. MAR02634, encoded by SLC22A9 or SLC22A1 or SLC25A20 or SLC25A29 or SLC22A4.
- 7-hexadecenoyl-CoA + L-carnitine <=> CoA + hexadecenoylcarnitine(9) in the mitochondria. MAR02635 (EC 2.3.1.7), encoded by CRAT or CPT2.
- CoA + palmitoleoyl-carnitine <=> L-carnitine + palmitoleoyl-CoA in the mitochondria. MAR02640 (EC 2.3.1.7), encoded by CRAT or CPT2. PMID 1735445, 1988962, 2355017, 6361812, 7892212.
- heptadecanoylcarnitine [mitochondria] + L-carnitine [cytosol] <=> heptadecanoylcarnitine [cytosol] + L-carnitine [mitochondria]. MAR02644, encoded by SLC22A9 or SLC22A1 or SLC25A20 or SLC25A29 or SLC22A4.
- CoA + heptadecanoylcarnitine <=> heptadecanoyl-CoA + L-carnitine in the mitochondria. MAR02646 (EC 2.3.1.7), encoded by CRAT or CPT2.
- heptadecenoylcarnitine(7) [mitochondria] + L-carnitine [cytosol] <=> heptadecenoylcarnitine(7) [cytosol] + L-carnitine [mitochondria]. MAR02649, encoded by SLC22A9 or SLC22A1 or SLC25A20 or SLC25A29 or SLC22A4.
- (10Z)-heptadecenoyl-CoA + L-carnitine <=> CoA + heptadecenoylcarnitine(7) in the mitochondria. MAR02650 (EC 2.3.1.7), encoded by CRAT or CPT2.
- heptadecenoylcarnitine(8) [mitochondria] + L-carnitine [cytosol] <=> heptadecenoylcarnitine(8) [cytosol] + L-carnitine [mitochondria]. MAR02652, encoded by SLC22A9 or SLC22A1 or SLC25A20 or SLC25A29 or SLC22A4.
- 9-heptadecenoyl-CoA + L-carnitine <=> CoA + heptadecenoylcarnitine(8) in the mitochondria. MAR02653 (EC 2.3.1.7), encoded by CRAT or CPT2.
- CoA + stearoylcarnitine <=> L-carnitine + stearoyl-CoA in the mitochondria. MAR02656 (EC 2.3.1.7), encoded by CRAT or CPT2.
- L-carnitine [cytosol] + octadecenoylcarnitine(5) [mitochondria] <=> L-carnitine [mitochondria] + octadecenoylcarnitine(5) [cytosol]. MAR02658, encoded by SLC22A9 or SLC22A1 or SLC25A20 or SLC25A29 or SLC22A4.
- (13Z)-octadecenoyl-CoA + L-carnitine <=> CoA + octadecenoylcarnitine(5) in the mitochondria. MAR02659 (EC 2.3.1.7), encoded by CRAT or CPT2.
- L-carnitine [cytosol] + octadecenoylcarnitine(7) [mitochondria] <=> L-carnitine [mitochondria] + octadecenoylcarnitine(7) [cytosol]. MAR02661, encoded by SLC22A9 or SLC22A1 or SLC25A20 or SLC25A29 or SLC22A4.
- CoA + octadecenoylcarnitine(7) <=> cis-vaccenoyl-CoA + L-carnitine in the mitochondria. MAR02662 (EC 2.3.1.7), encoded by CRAT or CPT2.
- L-carnitine [cytosol] + L-oleoylcarnitine [mitochondria] <=> L-carnitine [mitochondria] + L-oleoylcarnitine [cytosol]. MAR02664, encoded by SLC22A9 or SLC22A1 or SLC25A20 or SLC25A29 or SLC22A4. PMID 14598172, 18406340, 6361812, 8132483, 1735445, 1988962, 2351134, 2355017, 7892212.
- CoA + L-oleoylcarnitine <=> L-carnitine + oleoyl-CoA in the mitochondria. MAR02665 (EC 2.3.1.7), encoded by CRAT or CPT2. PMID 1735445, 1988962, 2355017, 6361812, 7892212.
- (9E)-octadecenoylcarnitine [cytosol] + L-carnitine [mitochondria] <=> (9E)-octadecenoylcarnitine [mitochondria] + L-carnitine [cytosol]. MAR02667, encoded by SLC22A9 or SLC22A1 or SLC25A20 or SLC25A29 or SLC22A4.
- (9E)-octadecenoyl-CoA + L-carnitine <=> (9E)-octadecenoylcarnitine + CoA in the mitochondria. MAR02668 (EC 2.3.1.7), encoded by CRAT or CPT2.
- L-carnitine [cytosol] + palmitoleoyl-carnitine [mitochondria] => L-carnitine [mitochondria] + palmitoleoyl-carnitine [cytosol]. MAR02638, encoded by SLC22A9 or SLC22A1 or SLC25A20 or SLC25A29 or SLC22A4. PMID 14598172, 18406340, 6361812, 8132483, 1735445, 1988962, 2351134, 2355017, 7892212. Closed in the default model.
- L-carnitine [cytosol] + octadecenoylcarnitine(11) [mitochondria] <=> L-carnitine [mitochondria] + octadecenoylcarnitine(11) [cytosol]. MAR02670, encoded by SLC22A9 or SLC22A1 or SLC25A20 or SLC25A29 or SLC22A4.
- (7Z)-octadecenoyl-CoA + L-carnitine <=> CoA + octadecenoylcarnitine(11) in the mitochondria. MAR02671 (EC 2.3.1.7), encoded by CRAT or CPT2.
- (6Z,9Z)-octadecadienoylcarnitine [cytosol] + L-carnitine [mitochondria] <=> (6Z,9Z)-octadecadienoylcarnitine [mitochondria] + L-carnitine [cytosol]. MAR02673, encoded by SLC22A9 or SLC22A1 or SLC25A20 or SLC25A29 or SLC22A4.
- (6Z,9Z)-octadecadienoyl-CoA + L-carnitine <=> (6Z,9Z)-octadecadienoylcarnitine + CoA in the mitochondria. MAR02674 (EC 2.3.1.7), encoded by CRAT or CPT2.
- L-carnitine [cytosol] + stearoylcarnitine [mitochondria] => L-carnitine [mitochondria] + stearoylcarnitine [cytosol]. MAR02655, encoded by SLC22A9 or SLC22A1 or SLC25A20 or SLC25A29 or SLC22A4. Closed in the default model.
- L-carnitine [cytosol] + nonadecanoylcarnitine [mitochondria] <=> L-carnitine [mitochondria] + nonadecanoylcarnitine [cytosol]. MAR02676, encoded by SLC22A9 or SLC22A1 or SLC25A20 or SLC25A29 or SLC22A4.
- CoA + nonadecanoylcarnitine <=> L-carnitine + nonadecanoyl-CoA in the mitochondria. MAR02677 (EC 2.3.1.7), encoded by CRAT or CPT2.
- eicosanoylcarnitine [mitochondria] + L-carnitine [cytosol] <=> eicosanoylcarnitine [cytosol] + L-carnitine [mitochondria]. MAR02679, encoded by SLC22A9 or SLC22A1 or SLC25A20 or SLC25A29 or SLC22A4.
- CoA + eicosanoylcarnitine <=> eicosanoyl-CoA + L-carnitine in the mitochondria. MAR02680 (EC 2.3.1.7), encoded by CRAT or CPT2.
- eicosenoylcarnitine(7) [mitochondria] + L-carnitine [cytosol] <=> eicosenoylcarnitine(7) [cytosol] + L-carnitine [mitochondria]. MAR02682, encoded by SLC22A9 or SLC22A1 or SLC25A20 or SLC25A29 or SLC22A4.
- (13Z)-eicosenoyl-CoA + L-carnitine <=> CoA + eicosenoylcarnitine(7) in the mitochondria. MAR02683 (EC 2.3.1.7), encoded by CRAT or CPT2.
- eicosenoylcarnitine(9) [mitochondria] + L-carnitine [cytosol] <=> eicosenoylcarnitine(9) [cytosol] + L-carnitine [mitochondria]. MAR02685, encoded by SLC22A9 or SLC22A1 or SLC25A20 or SLC25A29 or SLC22A4.
- (11Z)-eicosenoyl-CoA + L-carnitine <=> CoA + eicosenoylcarnitine(9) in the mitochondria. MAR02686 (EC 2.3.1.7), encoded by CRAT or CPT2.
- eicosenoylcarnitine(11) [mitochondria] + L-carnitine [cytosol] <=> eicosenoylcarnitine(11) [cytosol] + L-carnitine [mitochondria]. MAR02688, encoded by SLC22A9 or SLC22A1 or SLC25A20 or SLC25A29 or SLC22A4.
- 9-eicosenoyl-CoA + L-carnitine <=> CoA + eicosenoylcarnitine(11) in the mitochondria. MAR02689 (EC 2.3.1.7), encoded by CRAT or CPT2.
- (8Z,11Z)-eicosadienoylcarnitine [cytosol] + L-carnitine [mitochondria] <=> (8Z,11Z)-eicosadienoylcarnitine [mitochondria] + L-carnitine [cytosol]. MAR02691, encoded by SLC22A9 or SLC22A1 or SLC25A20 or SLC25A29 or SLC22A4.
- (8Z,11Z)-eicosadienoyl-CoA + L-carnitine <=> (8Z,11Z)-eicosadienoylcarnitine + CoA in the mitochondria. MAR02692 (EC 2.3.1.7), encoded by CRAT or CPT2.
- (5Z,8Z,11Z)-eicosatrienoylcarnitine [cytosol] + L-carnitine [mitochondria] <=> (5Z,8Z,11Z)-eicosatrienoylcarnitine [mitochondria] + L-carnitine [cytosol]. MAR02695, encoded by SLC22A9 or SLC22A1 or SLC25A20 or SLC25A29 or SLC22A4.
- (5Z,8Z,11Z)-eicosatrienoyl-CoA + L-carnitine <=> (5Z,8Z,11Z)-eicosatrienoylcarnitine + CoA in the mitochondria. MAR02697 (EC 2.3.1.7), encoded by CRAT or CPT2.
- heneicosanoylcarnitine [mitochondria] + L-carnitine [cytosol] <=> heneicosanoylcarnitine [cytosol] + L-carnitine [mitochondria]. MAR02700, encoded by SLC22A9 or SLC22A1 or SLC25A20 or SLC25A29 or SLC22A4.
- CoA + heneicosanoylcarnitine <=> heneicosanoyl-CoA + L-carnitine in the mitochondria. MAR02701 (EC 2.3.1.7), encoded by CRAT or CPT2.
- docosanoylcarnitine [mitochondria] + L-carnitine [cytosol] <=> docosanoylcarnitine [cytosol] + L-carnitine [mitochondria]. MAR02703, encoded by SLC22A9 or SLC22A1 or SLC25A20 or SLC25A29 or SLC22A4.
- CoA + docosanoylcarnitine <=> docosanoyl-CoA + L-carnitine in the mitochondria. MAR02704 (EC 2.3.1.7), encoded by CRAT or CPT2.
- docosenoylcarnitine [mitochondria] + L-carnitine [cytosol] <=> docosenoylcarnitine [cytosol] + L-carnitine [mitochondria]. MAR02706, encoded by SLC22A9 or SLC22A1 or SLC25A20 or SLC25A29 or SLC22A4.
- (13Z)-docosenoyl-CoA + L-carnitine <=> CoA + docosenoylcarnitine in the mitochondria. MAR02707 (EC 2.3.1.7), encoded by CRAT or CPT2.
- docosenoylcarnitine(11) [mitochondria] + L-carnitine [cytosol] <=> docosenoylcarnitine(11) [cytosol] + L-carnitine [mitochondria]. MAR02709, encoded by SLC22A9 or SLC22A1 or SLC25A20 or SLC25A29 or SLC22A4.
- (11Z)-docosenoyl-CoA + L-carnitine <=> CoA + docosenoylcarnitine(11) in the mitochondria. MAR02710 (EC 2.3.1.7), encoded by CRAT or CPT2.
- L-carnitine [cytosol] + octadecatrienoylcarnitine [mitochondria] <=> L-carnitine [mitochondria] + octadecatrienoylcarnitine [cytosol]. MAR02712, encoded by SLC22A9 or SLC22A1 or SLC25A20 or SLC25A29 or SLC22A4.
- CoA + octadecatrienoylcarnitine <=> L-carnitine + linolenoyl-CoA in the mitochondria. MAR02713 (EC 2.3.1.7), encoded by CRAT or CPT2.
- (6Z,9Z,12Z,15Z)-octadecatetraenoylcarnitine [cytosol] + L-carnitine [mitochondria] <=> (6Z,9Z,12Z,15Z)-octadecatetraenoylcarnitine [mitochondria] + L-carnitine [cytosol]. MAR02715, encoded by SLC22A9 or SLC22A1 or SLC25A20 or SLC25A29 or SLC22A4.
- (6Z,9Z,12Z,15Z)-octadecatetraenoyl-CoA + L-carnitine <=> (6Z,9Z,12Z,15Z)-octadecatetraenoylcarnitine + CoA in the mitochondria. MAR02716 (EC 2.3.1.7), encoded by CRAT or CPT2.
- (8Z,11Z,14Z,17Z)-eicosatetraenoylcarnitine [cytosol] + L-carnitine [mitochondria] <=> (8Z,11Z,14Z,17Z)-eicosatetraenoylcarnitine [mitochondria] + L-carnitine [cytosol]. MAR02718, encoded by SLC22A9 or SLC22A1 or SLC25A20 or SLC25A29 or SLC22A4.
- (8Z,11Z,14Z,17Z)-eicosatetraenoyl-CoA + L-carnitine <=> (8Z,11Z,14Z,17Z)-eicosatetraenoylcarnitine + CoA in the mitochondria. MAR02719 (EC 2.3.1.7), encoded by CRAT or CPT2.
- (7Z,10Z,13Z,16Z,19Z)-docosapentaenoylcarnitine [cytosol] + L-carnitine [mitochondria] <=> (7Z,10Z,13Z,16Z,19Z)-docosapentaenoylcarnitine [mitochondria] + L-carnitine [cytosol]. MAR02727, encoded by SLC22A9 or SLC22A1 or SLC25A20 or SLC25A29 or SLC22A4.
- (7Z,10Z,13Z,16Z,19Z)-docosapentaenoyl-CoA + L-carnitine <=> (7Z,10Z,13Z,16Z,19Z)-docosapentaenoylcarnitine + CoA in the mitochondria. MAR02729 (EC 2.3.1.7), encoded by CRAT or CPT2.
- docosahexaenoylcarnitine [mitochondria] + L-carnitine [cytosol] => docosahexaenoylcarnitine [cytosol] + L-carnitine [mitochondria]. MAR02731, encoded by SLC22A9 or SLC22A1 or SLC25A20 or SLC25A29 or SLC22A4. Closed in the default model.
- (5Z,8Z,11Z,14Z,17Z)-eicosapentaenoylcarnitine [cytosol] + L-carnitine [mitochondria] => (5Z,8Z,11Z,14Z,17Z)-eicosapentaenoylcarnitine [mitochondria] + L-carnitine [cytosol]. MAR02722, encoded by SLC22A9 or SLC22A1 or SLC25A20 or SLC25A29 or SLC22A4. Closed in the default model.
- (5Z,8Z,11Z,14Z,17Z)-eicosapentaenoyl-CoA + L-carnitine <=> (5Z,8Z,11Z,14Z,17Z)-eicosapentaenoylcarnitine + CoA in the mitochondria. MAR02724 (EC 2.3.1.7), encoded by CRAT or CPT2.
- (11Z,14Z,17Z)-eicosatrienoylcarnitine [cytosol] + L-carnitine [mitochondria] <=> (11Z,14Z,17Z)-eicosatrienoylcarnitine [mitochondria] + L-carnitine [cytosol]. MAR02734, encoded by SLC22A9 or SLC22A1 or SLC25A20 or SLC25A29 or SLC22A4.
- (11Z,14Z,17Z)-eicosatrienoyl-CoA + L-carnitine <=> (11Z,14Z,17Z)-eicosatrienoylcarnitine + CoA in the mitochondria. MAR02735 (EC 2.3.1.7), encoded by CRAT or CPT2.
- 13,16,19-docosatrienoylcarnitine [cytosol] + L-carnitine [mitochondria] <=> 13,16,19-docosatrienoylcarnitine [mitochondria] + L-carnitine [cytosol]. MAR02737, encoded by SLC22A9 or SLC22A1 or SLC25A20 or SLC25A29 or SLC22A4.
- 13,16,19-docosatrienoyl-CoA + L-carnitine <=> 13,16,19-docosatrienoylcarnitine + CoA in the mitochondria. MAR02738 (EC 2.3.1.7), encoded by CRAT or CPT2.
- 10,13,16,19-docosatetraenoylcarnitine [cytosol] + L-carnitine [mitochondria] <=> 10,13,16,19-docosatetraenoylcarnitine [mitochondria] + L-carnitine [cytosol]. MAR02740, encoded by SLC22A9 or SLC22A1 or SLC25A20 or SLC25A29 or SLC22A4.
- 10,13,16,19-docosatetraenoyl-CoA + L-carnitine <=> 10,13,16,19-docosatetraenoylcarnitine + CoA in the mitochondria. MAR02741 (EC 2.3.1.7), encoded by CRAT or CPT2.
- L-carnitine [cytosol] + linoleic-carnitine [mitochondria] <=> L-carnitine [mitochondria] + linoleic-carnitine [cytosol]. MAR02744, encoded by SLC22A9 or SLC22A1 or SLC25A20 or SLC25A29 or SLC22A4.
- (4Z,7Z,10Z,13Z,16Z,19Z)-docosahexaenoyl-CoA + L-carnitine <=> CoA + docosahexaenoylcarnitine in the mitochondria. MAR02732 (EC 2.3.1.7), encoded by CRAT or CPT2.
- gamma-linolenoylcarnitine [mitochondria] + L-carnitine [cytosol] <=> gamma-linolenoylcarnitine [cytosol] + L-carnitine [mitochondria]. MAR02748, encoded by SLC22A9 or SLC22A1 or SLC25A20 or SLC25A29 or SLC22A4.
- CoA + gamma-linolenoylcarnitine <=> gamma-linolenoyl-CoA + L-carnitine in the mitochondria. MAR02750 (EC 2.3.1.7), encoded by CRAT or CPT2.
- eicosatrienoylcarnitine [mitochondria] + L-carnitine [cytosol] <=> eicosatrienoylcarnitine [cytosol] + L-carnitine [mitochondria]. MAR02753, encoded by SLC22A9 or SLC22A1 or SLC25A20 or SLC25A29 or SLC22A4.
- CoA + eicosatrienoylcarnitine <=> dihomo-gamma-linolenoyl-CoA + L-carnitine in the mitochondria. MAR02754 (EC 2.3.1.7), encoded by CRAT or CPT2.
- arachidonyl-carnitine [mitochondria] + L-carnitine [cytosol] <=> arachidonyl-carnitine [cytosol] + L-carnitine [mitochondria]. MAR02757, encoded by SLC22A9 or SLC22A1 or SLC25A20 or SLC25A29 or SLC22A4.
- arachidonyl-carnitine + CoA <=> arachidonyl-CoA + L-carnitine in the mitochondria. MAR02758 (EC 2.3.1.7), encoded by CRAT or CPT2.
- L-carnitine [cytosol] + ocosatetraenoylcarnitine [mitochondria] <=> L-carnitine [mitochondria] + ocosatetraenoylcarnitine [cytosol]. MAR02760, encoded by SLC22A9 or SLC22A1 or SLC25A20 or SLC25A29 or SLC22A4.
- (7Z,10Z,13Z,16Z)-docosatetraenoyl-CoA + L-carnitine <=> CoA + ocosatetraenoylcarnitine in the mitochondria. MAR02761 (EC 2.3.1.7), encoded by CRAT or CPT2.
- (4Z,7Z,10Z,13Z,16Z)-docosapentaenoylcarnitine [cytosol] + L-carnitine [mitochondria] => (4Z,7Z,10Z,13Z,16Z)-docosapentaenoylcarnitine [mitochondria] + L-carnitine [cytosol]. MAR02764, encoded by SLC22A9 or SLC22A1 or SLC25A20 or SLC25A29 or SLC22A4. Closed in the default model.
- (4Z,7Z,10Z,13Z,16Z)-docosapentaenoyl-CoA + L-carnitine <=> (4Z,7Z,10Z,13Z,16Z)-docosapentaenoylcarnitine + CoA in the mitochondria. MAR02766 (EC 2.3.1.7), encoded by CRAT or CPT2.
- eicosadienoylcarnitine [mitochondria] + L-carnitine [cytosol] <=> eicosadienoylcarnitine [cytosol] + L-carnitine [mitochondria]. MAR02769, encoded by SLC22A9 or SLC22A1 or SLC25A20 or SLC25A29 or SLC22A4.
- (11Z,14Z)-eicosadienoyl-CoA + L-carnitine <=> CoA + eicosadienoylcarnitine in the mitochondria. MAR02770 (EC 2.3.1.7), encoded by CRAT or CPT2.
- (13Z,16Z)-docosadienoylcarnitine [cytosol] + L-carnitine [mitochondria] <=> (13Z,16Z)-docosadienoylcarnitine [mitochondria] + L-carnitine [cytosol]. MAR02772, encoded by SLC22A9 or SLC22A1 or SLC25A20 or SLC25A29 or SLC22A4.
- (13Z,16Z)-docosadienoyl-CoA + L-carnitine <=> (13Z,16Z)-docosadienoylcarnitine + CoA + H+ in the mitochondria. MAR02773 (EC 2.3.1.7), encoded by CRAT or CPT2.
- 10,13,16-docosatrienoylcarnitine [cytosol] + L-carnitine [mitochondria] <=> 10,13,16-docosatrienoylcarnitine [mitochondria] + L-carnitine [cytosol]. MAR02775, encoded by SLC22A9 or SLC22A1 or SLC25A20 or SLC25A29 or SLC22A4.
- 10,13,16-docosatrienoyl-CoA + L-carnitine <=> 10,13,16-docosatrienoylcarnitine + CoA in the mitochondria. MAR02776 (EC 2.3.1.7), encoded by CRAT or CPT2.
- 4(R),8-dimethyl-nonanoyl-CoA + L-carnitine <=> 4,8-dimethylnonanoylcarnitine + CoA in the mitochondria. MAR03519, no gene assigned.
- 4,8-dimethylnonanoylcarnitine [cytosol] + L-carnitine [mitochondria] => 4,8-dimethylnonanoylcarnitine [mitochondria] + L-carnitine [cytosol]. MAR03520, no gene assigned. Closed in the default model.
- 2(S),6-dimethyl-heptanoyl-CoA + L-carnitine <=> 2,6-dimethylheptanoyl-carnitine + CoA in the mitochondria. MAR08417, no gene assigned.
- 2,6-dimethylheptanoyl-carnitine [cytosol] + L-carnitine [mitochondria] => 2,6-dimethylheptanoyl-carnitine [mitochondria] + L-carnitine [cytosol]. MAR08418, no gene assigned. Closed in the default model.
- CoA + linoleic-carnitine => L-carnitine + linoleoyl-CoA in the mitochondria. MAR02745 (EC 2.3.1.7), encoded by CRAT or CPT2.